One subsystem of Cylindrospermopsis_SEED_model (TZhang-ui/cyanobacteria-thermal-boundaries), a genome-scale metabolic model of an organism or community that the file does not name: 38 reactions and 29 genes.
The model file names no subsystems; reactions are grouped by the subsystem or pathway that their identifiers have in BiGG, VMH, KEGG or MetaCyc, so a group may be only a fragment of its pathway.

reaction | equation | compartment | EC | gene rule | PMID
ATP:CMP phosphotransferase | ATP + CMP + H+ <=> ADP + CDP | cytosol_0 | 2.7.4.14, 2.7.4.25 | HGD76_12415 | -
ATP CDP phosphotransferase | ATP + CDP <=> ADP + CTP | cytosol_0 | 2.7.4.6 | HGD76_16905 | -
UTP:ammonia ligase(ADP-forming) | ATP + NH3 + UTP <=> ADP + Phosphate + CTP + 2 H+ | cytosol_0 | 6.3.4.2 | HGD76_09105 or HGD76_20210 | -
ATP dCMP phosphotransferase | ATP + H+ + dCMP <=> ADP + dCDP | cytosol_0 | 2.7.4.14, 2.7.4.25 | HGD76_12415 | -
ATP dCDP phosphotransferase | ATP + dCDP <=> ADP + dCTP | cytosol_0 | 2.7.4.6 | HGD76_16905 | -
2'-Deoxycytidine 5'-monophosphate phosphohydrolase | H2O + dCMP <=> Phosphate + Deoxycytidine | cytosol_0 | 3.1.3.-, 3.1.3.5 | HGD76_07000 | -
Deoxycytidine aminohydrolase | H2O + H+ + Deoxycytidine => NH3 + Deoxyuridine | cytosol_0 | 3.5.4.14, 3.5.4.5 | HGD76_06360 | -
Cytosine aminohydrolase | H2O + H+ + Cytosine => NH3 + Uracil | cytosol_0 | 3.5.4.1 | HGD76_20060 | -
UMP diphosphate phospho alpha D ribosyltransferase | Uracil + PRPP => PPi + H+ + UMP | cytosol_0 | 2.4.2.9 | HGD76_19305 and HGD76_10855 | -
Uridine 5'-monophosphate phosphohydrolase | H2O + UMP => Phosphate + Uridine | cytosol_0 | 3.1.3.5 | HGD76_07000 | -
Uridine phosphate alpha D ribosyltransferase | Phosphate + Uridine <=> Uracil + Ribose 1-phosphate | cytosol_0 | 2.4.2.2, 2.4.2.3 | HGD76_19695 | -
GTP:uridine 5'-phosphotransferase | GTP + Uridine <=> GDP + H+ + UMP | cytosol_0 | 2.7.1.48 | HGD76_05400 | -
ATP UMP phosphotransferase | ATP + H+ + UMP <=> ADP + UDP | cytosol_0 | 2.7.4.14, 2.7.4.22, 2.7.4.4 | HGD76_02625 or (HGD76_06540 or HGD76_02830 or HGD76_09935) or HGD76_22705 | -
ATP:uridine 5'-phosphotransferase | ATP + Uridine <=> ADP + H+ + UMP | cytosol_0 | 2.7.1.48 | HGD76_05400 | -
ITP:uridine 5'-phosphotransferase | ITP + Uridine <=> H+ + IDP + UMP | cytosol_0 | 2.7.1.48 | HGD76_05400 | -
ITP:cytidine 5'-phosphotransferase | ITP + Cytidine <=> CMP + H+ + IDP | cytosol_0 | 2.7.1.48 | HGD76_12415 | -
dCMP aminohydrolase | H2O + H+ + dCMP => NH3 + dUMP | cytosol_0 | 3.5.4.12 | HGD76_02840 | -
ATP dUMP phosphotransferase | ATP + H+ + dUMP <=> ADP + dUDP | cytosol_0 | 2.7.4.4, 2.7.4.9 | HGD76_02625 or HGD76_22705 | -
ATP dUDP phosphotransferase | ATP + dUDP <=> ADP + dUTP | cytosol_0 | 2.7.4.6 | HGD76_16905 | -
dUTP nucleotidohydrolase | H2O + dUTP => PPi + 2 H+ + dUMP | cytosol_0 | 3.6.1.19, 3.6.1.23 | HGD76_13110 | -
2 Deoxyuridine 5 monophosphate phosphohydrolase | H2O + dUMP => Phosphate + Deoxyuridine | cytosol_0 | 3.1.3.5 | HGD76_07000 | -
5,10-Methylenetetrahydrofolate:dUMP C-methyltransferase | 5-10-Methylenetetrahydrofolate + dUMP => dTMP + Dihydrofolate | cytosol_0 | 2.1.1.45 | HGD76_02855 | -
Thymidylate 5'-phosphohydrolase | H2O + dTMP => Phosphate + Thymidine | cytosol_0 | 3.1.3.35, 3.1.3.5 | HGD76_07000 | -
ATP:dTMP phosphotransferase | ATP + H+ + dTMP <=> ADP + dTDP | cytosol_0 | 2.7.4.12, 2.7.4.13, 2.7.4.9 | HGD76_11675 | -
ATP dTDP phosphotransferase | ATP + dTDP <=> ADP + TTP | cytosol_0 | 2.7.4.6 | HGD76_16905 | -
Orotidine 5 phosphate diphosphate phospho alpha D ribosyl transferase | PRPP + Orotate => PPi + H+ + Orotidylic acid | cytosol_0 | 2.4.2.10 | (HGD76_09475 or HGD76_22515) or HGD76_07225 | -
orotidine 5 phosphate carboxy lyase UMP forming | H+ + Orotidylic acid => CO2 + UMP | cytosol_0 | 4.1.1.23 | HGD76_09475 or HGD76_16535 | -
(S)-Dihydroorotate amidohydrolase | H2O + S-Dihydroorotate <=> H+ + N-Carbamoyl-L-aspartate | cytosol_0 | 3.5.2.3 | HGD76_03635 or HGD76_02875 | -
Cytidine-5'-monophosphate phosphohydrolase | H2O + CMP => Phosphate + Cytidine | cytosol_0 | 3.1.3.5, 3.1.3.91 | HGD76_07000 | -
GTP:cytidine 5'-phosphotransferase | GTP + Cytidine <=> GDP + CMP + H+ | cytosol_0 | 2.7.1.-, 2.7.1.48 | HGD76_05400 | -
ATP:cytidine 5'-phosphotransferase | ATP + Cytidine <=> ADP + CMP + H+ | cytosol_0 | 2.7.1.-, 2.7.1.213, 2.7.1.48 | HGD76_05400 | -
UTP:cytidine 5'-phosphotransferase | UTP + Cytidine <=> UDP + CMP + H+ | cytosol_0 | 2.7.1.48 | HGD76_05400 | -
Cytidine aminohydrolase | H2O + H+ + Cytidine => NH3 + Uridine | cytosol_0 | 3.5.4.5 | HGD76_06360 | -
5-Methylcytosine aminohydrolase | H2O + H+ + 5-Methylcytosine => NH3 + Thymine | cytosol_0 | 3.5.4.1 | HGD76_20060 | -
hydrogen carbonate L glutamine amido ligase ADP forming carbamate phosphorylating | H2O + 2 ATP + L-Glutamine + H2CO3 => 2 ADP + Phosphate + L-Glutamate + 2 H+ + Carbamoylphosphate | cytosol_0 | 6.3.5.5 | HGD76_04800 and HGD76_08005 | -
Carbamoyl-phosphate:L-aspartate carbamoyltransferase | L-Aspartate + Carbamoylphosphate => Phosphate + H+ + N-Carbamoyl-L-aspartate | cytosol_0 | 2.1.3.2 | HGD76_00020 | -
ATP UDP phosphotransferase | ATP + UDP <=> ADP + UTP | cytosol_0 | 2.7.4.6 | HGD76_16905 | -
UTP L glutamine amido ligase ADP forming | H2O + ATP + L-Glutamine + UTP => ADP + Phosphate + L-Glutamate + CTP + 2 H+ | cytosol_0 | 6.3.4.2 | HGD76_09105 or HGD76_20210 | -

Subsystem: Pyrimidine metabolism